Pathway: Metabolic pathways - Pseudosulfitobacter pseudonitzschiae (part 9 of 9)
KEGG pathway spse01100
Organism: Pseudosulfitobacter pseudonitzschiae (Prokaryotes > Bacteria > Alphaproteobacteria > Pseudosulfitobacter)
Projected from a reference pathway through KEGG orthologs, so not all of it need apply to this organism.

Further reactions
  4-Carboxy-4-hydroxy-2-oxoadipate <=> Oxaloacetate. 4-Carboxy-4-hydroxy-2-oxoadipate <=> Oxaloacetate + Pyruvate (R00350, EC 4.1.3.17). Catalysed by 4-hydroxy-4-methyl-2-oxoglutarate aldolase: proA.
  4-Hydroxy-2-oxoglutarate <=> Glyoxylate. 4-Hydroxy-2-oxoglutarate <=> Pyruvate + Glyoxylate (R00470, EC 4.1.3.42). Catalysed by 2-dehydro-3-deoxyphosphogluconate aldolase / (4S)-4-hydroxy-2-oxoglutarate aldolase: eda.
  ITP <=> IMP. ITP + H2O <=> IMP + Diphosphate (R00720, EC 3.6.1.66). Catalysed by XTP/dITP diphosphohydrolase: SULPSESMR1_03180; nucleoside triphosphate diphosphatase: mazG.
  ITP <=> IDP. ATP + IDP <=> ADP + ITP (R00722, EC 2.7.4.6). Catalysed by nucleoside-diphosphate kinase: ndk.
  Ethanol <=> Acetaldehyde. Ethanol + NAD+ <=> Acetaldehyde + NADH + H+ (R00754, EC 1.1.1.1). Catalysed by S-(hydroxymethyl)glutathione dehydrogenase / alcohol dehydrogenase: flhA; alcohol dehydrogenase, propanol-preferring: adh.
  Mannitol <=> D-Fructose. Mannitol + NAD+ <=> D-Fructose + NADH + H+ (R00868, EC 1.1.1.67). Catalysed by mannitol 2-dehydrogenase: mtlK (SULPSESMR1_00922).
  D-Sorbitol <=> D-Fructose. D-Sorbitol + NAD+ <=> D-Fructose + NADH + H+ (R00875, EC 1.1.1.-). Catalysed by galactitol 2-dehydrogenase / sorbitol dehydrogenase: polS.
  D-Ribose <=> D-Ribose 5-phosphate. ATP + D-Ribose <=> ADP + D-Ribose 5-phosphate (R01051, EC 2.7.1.15). Catalysed by ribokinase: rbsK (SULPSESMR1_03174).
  ADP-ribose <=> D-Ribose 5-phosphate. ADP-ribose + H2O <=> AMP + D-Ribose 5-phosphate (R01054, EC 3.6.1.13, 3.6.1.-). Catalysed by ADP-ribose diphosphatase: nudF (SULPSESMR1_01444).
  O-Acetyl-L-homoserine <=> L-Homocysteine. O-Acetyl-L-homoserine + Hydrogen sulfide <=> L-Homocysteine + Acetate (R01287, EC 2.5.1.49). Catalysed by O-acetylhomoserine (thiol)-lyase: mgl.
  Acyl-[acyl-carrier protein] <=> trans-2,3-Dehydroacyl-[acyl-carrier protein]. Acyl-[acyl-carrier protein] + NADP+ <=> trans-2,3-Dehydroacyl-[acyl-carrier protein] + NADPH + H+ (R01404, EC 1.3.1.10). Catalysed by enoyl-[acyl-carrier protein] reductase I: fabI.
  5-Methylcytosine <=> Thymine. 5-Methylcytosine + H2O <=> Thymine + Ammonia (R01411, EC 3.5.4.1). Catalysed by cytosine/creatinine deaminase: codAch2.
  D-Xylonate <=> 2-Dehydro-3-deoxy-D-xylonate. D-Xylonate <=> 2-Dehydro-3-deoxy-D-xylonate + H2O (R02429, EC 4.2.1.82). Catalysed by xylonate dehydratase: araC (SULPSESMR1_00565).
  D-Xylose <=> D-Xylulose (R01432, EC 5.3.1.5). Catalysed by xylose isomerase: xylA.
  Cob(I)alamin <=> Cobamide coenzyme. ATP + Cob(I)alamin <=> Triphosphate + Cobamide coenzyme (R01492, EC 2.5.1.17). Catalysed by cob(I)alamin adenosyltransferase: SULPSESMR1_02644; cob(I)alamin adenosyltransferase: cobO.
  Deoxycytidine <=> dCMP. dCMP + H2O <=> Deoxycytidine + Orthophosphate (R01664, EC 3.1.3.5, 3.1.3.89). Catalysed by 5'/3'-nucleotidase: surE; 5'-nucleotidase: SULPSESMR1_03217; 5'-nucleotidase / UDP-sugar diphosphatase: yfkN.
  Pyridoxal <=> Pyridoxamine. Pyridoxamine + H2O + Oxygen <=> Pyridoxal + Ammonia + Hydrogen peroxide (R01710, EC 1.4.3.5). Catalysed by pyridoxamine 5'-phosphate oxidase: pdxH.
  Pyridoxal <=> Pyridoxine. Pyridoxine + Oxygen <=> Pyridoxal + Hydrogen peroxide (R01711, EC 1.4.3.5). Catalysed by pyridoxamine 5'-phosphate oxidase: pdxH.
  (R)-S-Lactoylglutathione <=> (R)-Lactate. (R)-S-Lactoylglutathione + H2O <=> Glutathione + (R)-Lactate (R01736, EC 3.1.2.6). Catalysed by hydroxyacylglutathione hydrolase: gloB (SULPSESMR1_02423).
  O-Acetyl-L-homoserine <=> L-Homoserine. Acetyl-CoA + L-Homoserine <=> CoA + O-Acetyl-L-homoserine (R01776, EC 2.3.1.31). Catalysed by homoserine O-succinyltransferase/O-acetyltransferase: metA.
  Quinate <=> 3-Dehydroquinate. Quinate + NAD+ <=> 3-Dehydroquinate + NADH + H+ (R01872, EC 1.1.1.24). Catalysed by quinate/shikimate dehydrogenase (NAD+): aroE.
  O-Acetyl-L-homoserine <=> L-Homocysteine. O-Acetyl-L-homoserine + Thiosulfate + Thioredoxin + H+ <=> L-Homocysteine + Sulfite + Thioredoxin disulfide + Acetate (R02026). Catalysed by O-acetylhomoserine (thiol)-lyase: mgl.
  Imidazole-4-acetaldehyde <=> Imidazole-4-acetate. Imidazole-4-acetaldehyde + NAD+ + H2O <=> Imidazole-4-acetate + NADH + H+ (R04065, EC 1.2.1.3). Catalysed by aldehyde dehydrogenase (NAD+): ald, aldA, betB, alkH.
  Nicotinamide-beta-riboside <=> Nicotinamide. Nicotinamide-beta-riboside + Orthophosphate <=> Nicotinamide + alpha-D-Ribose 1-phosphate (R02294, EC 2.4.2.1). Catalysed by purine-nucleoside phosphorylase: deoD.
  Nicotinamide-beta-riboside <=> Nicotinamide D-ribonucleotide. Nicotinamide D-ribonucleotide + H2O <=> Nicotinamide-beta-riboside + Orthophosphate (R02323, EC 3.1.3.5). Catalysed by 5'/3'-nucleotidase: surE; 5'-nucleotidase / UDP-sugar diphosphatase: yfkN.
  Nicotinamide D-ribonucleotide <=> NAD+. NAD+ + H2O <=> AMP + Nicotinamide D-ribonucleotide (R00103, EC 3.6.1.22, 3.6.1.9). Catalysed by NAD+ diphosphatase: nudC; nucleoside triphosphate diphosphatase: mazG.
  Nicotinamide D-ribonucleotide <=> NAD+. ATP + Nicotinamide D-ribonucleotide <=> Diphosphate + NAD+ (R00137, EC 2.7.7.1, 2.7.7.18). Catalysed by nicotinate-nucleotide adenylyltransferase: nadD; HTH-type transcriptional regulator, transcriptional repressor of NAD biosynthesis genes: nadR.
  Nicotinamide D-ribonucleotide <=> Nicotinate D-ribonucleotide. Nicotinamide D-ribonucleotide + H2O <=> Nicotinate D-ribonucleotide + Ammonia (R02322, EC 3.5.1.42). Catalysed by nicotinamide-nucleotide amidase: pncC (SULPSESMR1_01637).
  Nicotinamide-beta-riboside <=> Nicotinamide D-ribonucleotide. ATP + Nicotinamide-beta-riboside <=> ADP + Nicotinamide D-ribonucleotide (R02324, EC 2.7.1.22). Catalysed by HTH-type transcriptional regulator, transcriptional repressor of NAD biosynthesis genes: nadR.
  2-Dehydro-3-deoxy-L-rhamnonate <=> 2,4-Diketo-3-deoxy-L-fuconate. 2-Dehydro-3-deoxy-L-rhamnonate + NAD+ <=> 2,4-Diketo-3-deoxy-L-fuconate + NADH + H+ (R11339, EC 1.1.1.401). Catalysed by 2-dehydro-3-deoxy-L-rhamnonate dehydrogenase (NAD+): fabG (SULPSESMR1_01364).
  2,4-Diketo-3-deoxy-L-fuconate <=> (S)-Lactate. 2,4-Diketo-3-deoxy-L-fuconate + H2O <=> (S)-Lactate + Pyruvate (R10691, EC 3.7.1.26). Catalysed by 2,4-didehydro-3-deoxy-L-rhamnonate hydrolase: SULPSESMR1_00553, SULPSESMR1_03538, SULPSESMR1_03919.
  Deoxycytidine <=> Deoxyuridine. Deoxycytidine + H2O <=> Deoxyuridine + Ammonia (R02485, EC 3.5.4.5). Catalysed by cytidine deaminase: cdd.
  Deoxyuridine <=> dUMP. ATP + Deoxyuridine <=> ADP + dUMP (R02099, EC 2.7.1.21). Catalysed by thymidine kinase: tdk.
  Deoxyuridine <=> dUMP. dUMP + H2O <=> Deoxyuridine + Orthophosphate (R02102, EC 3.1.3.5, 3.1.3.89). Catalysed by 5'/3'-nucleotidase: surE; 5'-nucleotidase: SULPSESMR1_03217; 5'-nucleotidase / UDP-sugar diphosphatase: yfkN.
  Deoxyuridine <=> Uracil. Deoxyuridine + Orthophosphate <=> Uracil + 2-Deoxy-D-ribose 1-phosphate (R02484, EC 2.4.2.4, 2.4.2.1). Catalysed by thymidine phosphorylase: deoA; purine-nucleoside phosphorylase: deoD.
  (R)-Lactaldehyde <=> Methylglyoxal. (R)-Lactaldehyde + NAD+ <=> Methylglyoxal + NADH + H+ (R02527, EC 1.1.1.79). Catalysed by glyoxylate/hydroxypyruvate reductase: ghrA.
  (R)-S-Lactoylglutathione <=> Methylglyoxal. (R)-S-Lactoylglutathione <=> Glutathione + Methylglyoxal (R02530, EC 4.4.1.5). Catalysed by lactoylglutathione lyase: gloA (SULPSESMR1_00775).
  beta-D-Fructose 6-phosphate <=> alpha-D-Glucose 6-phosphate. alpha-D-Glucose 6-phosphate <=> beta-D-Fructose 6-phosphate (R02740, EC 5.3.1.9). Catalysed by glucose-6-phosphate isomerase: pgi.
  2-Deoxy-D-ribose 1-phosphate <=> 2-Deoxy-D-ribose 5-phosphate (R02749, EC 5.4.2.7). Catalysed by phosphopentomutase: deoB.
  2-Deoxy-D-ribose 5-phosphate <=> D-Glyceraldehyde 3-phosphate. 2-Deoxy-D-ribose 5-phosphate <=> D-Glyceraldehyde 3-phosphate + Acetaldehyde (R01066, EC 4.1.2.4). Catalysed by deoxyribose-phosphate aldolase: deoC (SULPSESMR1_02909).
  2-Deoxy-D-ribose 5-phosphate <=> Deoxyribose. 2-Deoxy-D-ribose 5-phosphate + ADP <=> Deoxyribose + ATP (R02750, EC 2.7.1.15). Catalysed by ribokinase: rbsK.
  3-Oxoacyl-[acyl-carrier protein] <=> (3R)-3-Hydroxyacyl-[acyl-carrier protein]. (3R)-3-Hydroxyacyl-[acyl-carrier protein] + NADP+ <=> 3-Oxoacyl-[acyl-carrier protein] + NADPH + H+ (R02767, EC 1.1.1.100). Catalysed by 3-oxoacyl-[acyl-carrier protein] reductase: fabG, tsaC1, fabG2.
  (3R)-3-Hydroxyacyl-[acyl-carrier protein] <=> trans-2,3-Dehydroacyl-[acyl-carrier protein]. (3R)-3-Hydroxyacyl-[acyl-carrier protein] <=> trans-2,3-Dehydroacyl-[acyl-carrier protein] + H2O (R10208, EC 4.2.1.59). Catalysed by 3-hydroxyacyl-[acyl-carrier protein] dehydratase / trans-2-decenoyl-[acyl-carrier protein] isomerase: fabA; 3-hydroxyacyl-[acyl-carrier-protein] dehydratase: fabZ.
  UDP-N-acetylmuramoyl-L-alanine <=> UDP-N-acetylmuramoyl-L-alanyl-D-glutamate. ATP + UDP-N-acetylmuramoyl-L-alanine + D-Glutamate <=> ADP + Orthophosphate + UDP-N-acetylmuramoyl-L-alanyl-D-glutamate (R02783, EC 6.3.2.9). Catalysed by UDP-N-acetylmuramoylalanine--D-glutamate ligase: murD (SULPSESMR1_01946).
  UDP-N-acetylmuramoyl-L-alanyl-gamma-D-glutamyl-L-lysine <=> UDPMurNAc(oyl-L-Ala-D-gamma-Glu-L-Lys-D-Ala-D-Ala). ATP + UDP-N-acetylmuramoyl-L-alanyl-gamma-D-glutamyl-L-lysine + D-Alanyl-D-alanine <=> ADP + Orthophosphate + UDPMurNAc(oyl-L-Ala-D-gamma-Glu-L-Lys-D-Ala-D-Ala) (R04573, EC 6.3.2.10). Catalysed by UDP-N-acetylmuramoyl-tripeptide--D-alanyl-D-alanine ligase: murF.
  UDPMurNAc(oyl-L-Ala-D-gamma-Glu-L-Lys-D-Ala-D-Ala) <=> MurAc(oyl-L-Ala-D-gamma-Glu-L-Lys-D-Ala-D-Ala)-diphospho-undecaprenol. UDPMurNAc(oyl-L-Ala-D-gamma-Glu-L-Lys-D-Ala-D-Ala) + di-trans,poly-cis-Undecaprenyl phosphate <=> UMP + MurAc(oyl-L-Ala-D-gamma-Glu-L-Lys-D-Ala-D-Ala)-diphospho-undecaprenol (R05629, EC 2.7.8.13). Catalysed by phospho-N-acetylmuramoyl-pentapeptide-transferase: mraY.
  MurAc(oyl-L-Ala-D-gamma-Glu-L-Lys-D-Ala-D-Ala)-diphospho-undecaprenol <=> Undecaprenyl-diphospho-N-acetylmuramoyl-(N-acetylglucosamine)-L-alanyl-gamma-D-glutamyl-L-lysyl-D-alanyl-D-alanine. MurAc(oyl-L-Ala-D-gamma-Glu-L-Lys-D-Ala-D-Ala)-diphospho-undecaprenol + UDP-N-acetyl-alpha-D-glucosamine <=> Undecaprenyl-diphospho-N-acetylmuramoyl-(N-acetylglucosamine)-L-alanyl-gamma-D-glutamyl-L-lysyl-D-alanyl-D-alanine + UDP (R05662, EC 2.4.1.227). Catalysed by UDP-N-acetylglucosamine--N-acetylmuramyl-(pentapeptide) pyrophosphoryl-undecaprenol N-acetylglucosamine transferase: murG.
  XTP <=> Xanthosine 5'-phosphate. XTP + H2O <=> Xanthosine 5'-phosphate + Diphosphate (R02720, EC 3.6.1.66). Catalysed by XTP/dITP diphosphohydrolase: SULPSESMR1_03180.
  Pantetheine <=> Pantetheine 4'-phosphate. ATP + Pantetheine <=> ADP + Pantetheine 4'-phosphate (R02971, EC 2.7.1.33). Catalysed by type III pantothenate kinase: coaX.
  UDP-N-acetylmuramoyl-L-alanine <=> UDP-N-acetylmuramate. ATP + UDP-N-acetylmuramate + L-Alanine <=> ADP + Orthophosphate + UDP-N-acetylmuramoyl-L-alanine (R03193, EC 6.3.2.8). Catalysed by UDP-N-acetylmuramate--alanine ligase: murC (SULPSESMR1_01941).
  4-Trimethylammoniobutanal <=> 4-Trimethylammoniobutanoate. 4-Trimethylammoniobutanal + NAD+ + H2O <=> 4-Trimethylammoniobutanoate + NADH + H+ (R03283, EC 1.2.1.3). Catalysed by aldehyde dehydrogenase (NAD+): ald, aldA, betB, alkH.
  2-Carboxy-2,5-dihydro-5-oxofuran-2-acetate <=> 3-Carboxy-cis,cis-muconate (R03307, EC 5.5.1.2). Catalysed by 3-carboxy-cis,cis-muconate cycloisomerase: pcaB (SULPSESMR1_02316).
  3-Carboxy-cis,cis-muconate <=> 3,4-Dihydroxybenzoate. 3,4-Dihydroxybenzoate + Oxygen <=> 3-Carboxy-cis,cis-muconate (R01631, EC 1.13.11.3). Catalysed by protocatechuate 3,4-dioxygenase, alpha subunit: pcaG (SULPSESMR1_03387); protocatechuate 3,4-dioxygenase, beta subunit: pcaH (SULPSESMR1_03388).
  2-Carboxy-2,5-dihydro-5-oxofuran-2-acetate <=> 2-Oxo-2,3-dihydrofuran-5-acetate. 2-Carboxy-2,5-dihydro-5-oxofuran-2-acetate <=> 2-Oxo-2,3-dihydrofuran-5-acetate + CO2 (R03470, EC 4.1.1.44). Catalysed by 4-carboxymuconolactone decarboxylase: SULPSESMR1_01854, SULPSESMR1_03389.
  2',3'-Cyclic AMP <=> 3'-AMP. 2',3'-Cyclic AMP + H2O <=> 3'-AMP (R03537, EC 3.1.4.16). Catalysed by 2',3'-cyclic-nucleotide 2'-phosphodiesterase / 3'-nucleotidase: yfkN (SULPSESMR1_01076), yfkN (SULPSESMR1_02775); 2',3'-cyclic-nucleotide 2'-phosphodiesterase: SULPSESMR1_00635.
  3'-AMP <=> Adenosine. 3'-AMP + H2O <=> Adenosine + Orthophosphate (R01562, EC 3.1.3.6). Catalysed by 2',3'-cyclic-nucleotide 2'-phosphodiesterase / 3'-nucleotidase: yfkN; 5'/3'-nucleotidase: surE.
  2',3'-Cyclic UMP <=> 3'-UMP. 2',3'-Cyclic UMP + H2O <=> 3'-UMP (R03538, EC 3.1.4.16). Catalysed by 2',3'-cyclic-nucleotide 2'-phosphodiesterase / 3'-nucleotidase: yfkN; 2',3'-cyclic-nucleotide 2'-phosphodiesterase: SULPSESMR1_00635.
  3'-UMP <=> Uridine. 3'-UMP + H2O <=> Uridine + Orthophosphate (R01877, EC 3.1.3.6). Catalysed by 2',3'-cyclic-nucleotide 2'-phosphodiesterase / 3'-nucleotidase: yfkN; 5'/3'-nucleotidase: surE.
  Carbamate <=> Carbamoyl phosphate. ATP + Carbamate <=> ADP + Carbamoyl phosphate (R01395, EC 6.3.5.5). Catalysed by carbamoyl-phosphate synthase large subunit: carB; carbamoyl-phosphate synthase small subunit: carA.
  D-Allose 6-phosphate <=> D-Allulose 6-phosphate (R09030, EC 5.3.1.6). Catalysed by ribose 5-phosphate isomerase B: rpiB.
  L-Selenocysteine <=> L-Alanine + Hydrogen selenide. L-Selenocysteine + Reduced acceptor <=> Hydrogen selenide + L-Alanine + Acceptor (R03599, EC 4.4.1.16). Catalysed by cysteine desulfurase / selenocysteine lyase: sufS (SULPSESMR1_01559).
  2-Dehydro-3-deoxy-L-fuconate <=> L-Fuconate. L-Fuconate <=> 2-Dehydro-3-deoxy-L-fuconate + H2O (R03688, EC 4.2.1.68). Catalysed by L-fuconate dehydratase: SULPSESMR1_03539.
  Phylloquinone <=> Phylloquinol. Phylloquinone + NADH + H+ <=> Phylloquinol + NAD+ (R03816, EC 1.6.5.2). Catalysed by NAD(P)H dehydrogenase (quinone): ywrO, kefF; NAD(P)H dehydrogenase (quinone): SULPSESMR1_03358; NAD(P)H dehydrogenase (quinone): qorB.
  Glutaminyl-tRNA <=> L-Glutamyl-tRNA(Gln). Glutaminyl-tRNA + L-Glutamate + Orthophosphate + ADP <=> L-Glutamyl-tRNA(Gln) + L-Glutamine + ATP + H2O (R03905, EC 6.3.5.7). Catalysed by aspartyl-tRNA(Asn)/glutamyl-tRNA(Gln) amidotransferase subunit A: gatA (SULPSESMR1_00617), gatA (SULPSESMR1_02957), aam (SULPSESMR1_04431); aspartyl-tRNA(Asn)/glutamyl-tRNA(Gln) amidotransferase subunit B: gatB (SULPSESMR1_01918); aspartyl-tRNA(Asn)/glutamyl-tRNA(Gln) amidotransferase subunit C: gatC (SULPSESMR1_00616).
  2',3'-Cyclic CMP <=> 3'-CMP. 2',3'-Cyclic CMP + H2O <=> 3'-CMP (R03929, EC 3.1.4.16). Catalysed by 2',3'-cyclic-nucleotide 2'-phosphodiesterase / 3'-nucleotidase: yfkN; 2',3'-cyclic-nucleotide 2'-phosphodiesterase: SULPSESMR1_00635.
  3'-CMP <=> Cytidine. 3'-CMP + H2O <=> Cytidine + Orthophosphate (R02370, EC 3.1.3.6). Catalysed by 2',3'-cyclic-nucleotide 2'-phosphodiesterase / 3'-nucleotidase: yfkN; 5'/3'-nucleotidase: surE.
  2-Hydroxyglutarate <=> 2-Hydroxyglutaryl-CoA. Acetyl-CoA + 2-Hydroxyglutarate <=> Acetate + 2-Hydroxyglutaryl-CoA (R04000, EC 2.8.3.12). Catalysed by glutaconate CoA-transferase, subunit A: catI (SULPSESMR1_04456); glutaconate CoA-transferase, subunit B: catJ (SULPSESMR1_04457).
  3-Hydroxyisovaleryl-CoA <=> 3-Methylcrotonyl-CoA. 3-Hydroxyisovaleryl-CoA <=> 3-Methylcrotonyl-CoA + H2O (R04137, EC 4.2.1.17). Catalysed by 3-hydroxyacyl-CoA dehydrogenase / enoyl-CoA hydratase / 3-hydroxybutyryl-CoA epimerase: fadJ.
  (2S,3S)-3-Hydroxy-2-methylbutanoyl-CoA <=> 2-Methylacetoacetyl-CoA. (2S,3S)-3-Hydroxy-2-methylbutanoyl-CoA + NAD+ <=> 2-Methylacetoacetyl-CoA + NADH + H+ (R04203, EC 1.1.1.35). Catalysed by 3-hydroxyacyl-CoA dehydrogenase / enoyl-CoA hydratase / 3-hydroxybutyryl-CoA epimerase: fadJ.
  (2S,3S)-3-Hydroxy-2-methylbutanoyl-CoA <=> 2-Methylbut-2-enoyl-CoA. (2S,3S)-3-Hydroxy-2-methylbutanoyl-CoA <=> 2-Methylbut-2-enoyl-CoA + H2O (R04204, EC 4.2.1.17). Catalysed by 3-hydroxyacyl-CoA dehydrogenase / enoyl-CoA hydratase / 3-hydroxybutyryl-CoA epimerase: fadJ.
  2-Methylbut-2-enoyl-CoA <=> (S)-2-Methylbutanoyl-CoA. (S)-2-Methylbutanoyl-CoA + Acceptor <=> 2-Methylbut-2-enoyl-CoA + Reduced acceptor (R03172, EC 1.3.8.7). Catalysed by acyl-CoA dehydrogenase: bbsG, mmgC, fadE, carC.
  trans-3-Hydroxy-L-proline <=> 1-Pyrroline-2-carboxylate. trans-3-Hydroxy-L-proline <=> 1-Pyrroline-2-carboxylate + H2O (R04374, EC 4.2.1.77). Catalysed by trans-L-3-hydroxyproline dehydratase: SULPSESMR1_03590, SULPSESMR1_03888, SULPSESMR1_04291.
  3-(3-Hydroxyphenyl)propanoic acid <=> 3-(2,3-Dihydroxyphenyl)propanoate. 3-(3-Hydroxyphenyl)propanoic acid + Oxygen + NADH + H+ <=> 3-(2,3-Dihydroxyphenyl)propanoate + H2O + NAD+ (R06786, EC 1.14.13.127). Catalysed by 3-(3-hydroxy-phenyl)propionate hydroxylase: otcC.
  Phenylpropanoate <=> cis-3-(Carboxy-ethyl)-3,5-cyclo-hexadiene-1,2-diol. Phenylpropanoate + Oxygen + NADH + H+ <=> cis-3-(Carboxy-ethyl)-3,5-cyclo-hexadiene-1,2-diol + NAD+ (R06782, EC 1.14.12.19). Catalysed by 3-phenylpropionate/trans-cinnamate dioxygenase ferredoxin reductase component: fdr, thcD.
  5-Hydroxyindoleacetaldehyde <=> 5-Hydroxyindoleacetate. 5-Hydroxyindoleacetaldehyde + NAD+ + H2O <=> 5-Hydroxyindoleacetate + H+ + NADH (R04903, EC 1.2.1.3). Catalysed by aldehyde dehydrogenase (NAD+): ald, aldA, betB, alkH.
  5-Hydroxykynurenamine <=> 5-Hydroxykynurenine. 5-Hydroxykynurenamine + CO2 <=> 5-Hydroxykynurenine (R04909, EC 4.1.1.28). Catalysed by aromatic-L-amino-acid/L-tryptophan decarboxylase: ddc.
  L-Selenocystathionine <=> Selenohomocysteine. L-Selenocystathionine + H2O <=> Selenohomocysteine + Ammonia + Pyruvate (R04941, EC 4.4.1.13). Catalysed by cysteine-S-conjugate beta-lyase: patB.
  Selenohomocysteine <=> L-Selenomethionine. Selenohomocysteine + 5-Methyltetrahydropteroyltri-L-glutamate <=> L-Selenomethionine + Tetrahydropteroyltri-L-glutamate (R09365, EC 2.1.1.13). Catalysed by 5-methyltetrahydrofolate--homocysteine methyltransferase: metH, acsE.
  L-Selenomethionine <=> Methaneselenol. L-Selenomethionine + H2O <=> Methaneselenol + Ammonia + 2-Oxobutanoate (R04770, EC 4.4.1.11). Catalysed by methionine-gamma-lyase: mgl.
  L-Selenomethionine <=> Selenomethionyl-tRNA(Met). ATP + L-Selenomethionine + tRNA(Met) <=> AMP + Diphosphate + Selenomethionyl-tRNA(Met) (R04773, EC 6.1.1.10). Catalysed by methionyl-tRNA synthetase: metG (SULPSESMR1_02063).
  2',3'-Cyclic GMP <=> Guanosine 3'-phosphate. 2',3'-Cyclic GMP + H2O <=> Guanosine 3'-phosphate (R05135, EC 3.1.4.16). Catalysed by 2',3'-cyclic-nucleotide 2'-phosphodiesterase / 3'-nucleotidase: yfkN; 2',3'-cyclic-nucleotide 2'-phosphodiesterase: SULPSESMR1_00635.
  Guanosine 3'-phosphate <=> Guanosine. Guanosine 3'-phosphate + H2O <=> Guanosine + Orthophosphate (R02148, EC 3.1.3.6). Catalysed by 2',3'-cyclic-nucleotide 2'-phosphodiesterase / 3'-nucleotidase: yfkN; 5'/3'-nucleotidase: surE.
  trans-3-Chloroacrylic acid <=> trans-3-Chloroallyl aldehyde. trans-3-Chloroallyl aldehyde + H2O <=> trans-3-Chloroacrylic acid + 2 H+ (R05237, EC 1.2.1.3). Catalysed by aldehyde dehydrogenase (NAD+): ald, aldA, betB, alkH.
  trans-3-Chloroallyl aldehyde <=> trans-3-Chloro-2-propene-1-ol. trans-3-Chloro-2-propene-1-ol + NAD+ <=> trans-3-Chloroallyl aldehyde + NADH + H+ (R05233, EC 1.1.1.1). Catalysed by S-(hydroxymethyl)glutathione dehydrogenase / alcohol dehydrogenase: flhA; alcohol dehydrogenase, propanol-preferring: adh.
  cis-3-Chloroacrylic acid <=> cis-3-Chloroallyl aldehyde. cis-3-Chloroallyl aldehyde + H2O <=> cis-3-Chloroacrylic acid + 2 H+ (R05238, EC 1.2.1.3). Catalysed by aldehyde dehydrogenase (NAD+): ald, aldA, betB, alkH.
  cis-3-Chloroallyl aldehyde <=> cis-3-Chloro-2-propene-1-ol. cis-3-Chloro-2-propene-1-ol + NAD+ <=> cis-3-Chloroallyl aldehyde + NADH + H+ (R05234, EC 1.1.1.1). Catalysed by S-(hydroxymethyl)glutathione dehydrogenase / alcohol dehydrogenase: flhA; alcohol dehydrogenase, propanol-preferring: adh.
  Chloroacetic acid <=> Chloroacetaldehyde. Chloroacetaldehyde + NAD+ + H2O <=> Chloroacetic acid + NADH + H+ (R05286, EC 1.2.1.3). Catalysed by aldehyde dehydrogenase (NAD+): ald, aldA, betB, alkH.
  Chloroacetic acid <=> Glycolate. Chloroacetic acid + H2O <=> Glycolate + Hydrochloric acid (R05287, EC 3.8.1.2, 3.8.1.3). Catalysed by 2-haloacid dehalogenase: SULPSESMR1_02311; haloacetate dehalogenase: dehH1 (SULPSESMR1_01227).
  4-Chlorocatechol <=> 5-Chloro-2-hydroxymuconic semialdehyde. 4-Chlorocatechol + Oxygen <=> 5-Chloro-2-hydroxymuconic semialdehyde (R05406, EC 1.13.11.2). Catalysed by catechol 2,3-dioxygenase: catE.
  Cobalt-precorrin 3 <=> Cobalt-precorrin 4. Cobalt-precorrin 3 + S-Adenosyl-L-methionine <=> Cobalt-precorrin 4 + S-Adenosyl-L-homocysteine (R05809, EC 2.1.1.131). Catalysed by precorrin-3B C17-methyltransferase / cobalt-factor III methyltransferase: cobJ.
  L-Allothreonine <=> Glycine. L-Allothreonine <=> Glycine + Acetaldehyde (R06171, EC 4.1.2.48). Catalysed by threonine aldolase: ltaE.
  Biotin sulfoxide <=> Biotin. Biotin sulfoxide + NADPH + H+ <=> Biotin + NADP+ + H2O (R10127, EC 1.-.-.-). Catalysed by biotin/methionine sulfoxide reductase: dmsA (SULPSESMR1_04463).
  2-Dehydro-3-deoxy-L-fuconate <=> 2,4-Diketo-3-deoxy-L-fuconate. 2-Dehydro-3-deoxy-L-fuconate + NAD+ <=> 2,4-Diketo-3-deoxy-L-fuconate + NADH + H+ (R10690, EC 1.1.1.434). Catalysed by 2-dehydro-3-deoxy-L-fuconate 4-dehydrogenase: fabG (SULPSESMR1_00552), fabG (SULPSESMR1_03537), fabG (SULPSESMR1_04314).
  (S)-2-Aminobutanoate <=> 2-Oxobutanoate. (S)-2-Aminobutanoate + 2-Oxoglutarate <=> 2-Oxobutanoate + L-Glutamate (R10991, EC 2.6.1.42). Catalysed by branched-chain amino acid aminotransferase: ilvE.
  (S)-2-Aminobutanoate <=> gamma-L-Glutamyl-L-2-aminobutyrate. ATP + L-Glutamate + (S)-2-Aminobutanoate <=> ADP + Orthophosphate + gamma-L-Glutamyl-L-2-aminobutyrate (R10993, EC 6.3.2.2). Catalysed by glutamate---cysteine ligase: egtA.
  gamma-L-Glutamyl-L-2-aminobutyrate <=> Ophthalmate. ATP + gamma-L-Glutamyl-L-2-aminobutyrate + Glycine <=> ADP + Orthophosphate + Ophthalmate (R10994, EC 6.3.2.3). Catalysed by glutathione synthase: gshB.
  H. pylori KDO2-lipid IVA <=> Stearoyl-KDO2-lipid IVA. Octadecanoyl-[acyl-carrier protein] + H. pylori KDO2-lipid IVA <=> Stearoyl-KDO2-lipid IVA + Acyl-carrier protein (R12193, EC 2.3.1.-). Catalysed by Kdo2-lipid IVA lauroyltransferase/acyltransferase: lpxM2.
  Acyl-[acyl-carrier protein] <=> Acyl phosphate. Acyl-[acyl-carrier protein] + Orthophosphate <=> Acyl phosphate + Acyl-carrier protein (R12240, EC 2.3.1.274). Catalysed by phosphate acyltransferase: plsX (SULPSESMR1_01284).
  Acyl-[acyl-carrier protein] + Malonyl-[acyl-carrier protein] <=> 3-Oxoacyl-[acyl-carrier protein] + CO2 + Acyl-carrier protein (R02768, EC 2.3.1.179, 2.3.1.41). Catalysed by 3-oxoacyl-[acyl-carrier-protein] synthase I: fabB; 3-oxoacyl-[acyl-carrier-protein] synthase II: fabF.

Other genes on the map
  SULPSESMR1_01342: cytochrome c oxidase, cbb3-type subunit I [K00404; EC 7.1.1.9]
  SULPSESMR1_01341: cytochrome C oxidase, mono-heme subunit/FixO [K00405]
  ccoP (SULPSESMR1_01339): Cbb3-type cytochrome c oxidase subunit CcoP [K00406]
  SULPSESMR1_01340: Cbb3-type cytochrome oxidase component FixQ [K00407]
  petA (SULPSESMR1_03011): ubiquinol-cytochrome c reductase iron-sulfur subunit [K00411; EC 7.1.1.8]
  petB (SULPSESMR1_03010): cytochrome b [K00412]
  petC (SULPSESMR1_03009): cytochrome c1 [K00413]
  atpB (SULPSESMR1_02705): ATP synthase subunit a [K02108]
  atpF (SULPSESMR1_02702): ATP synthase subunit b [K02109]
  atpG (SULPSESMR1_02703): ATP synthase subunit b' [K02109]
  atpE (SULPSESMR1_02704): ATP synthase subunit c [K02110]
  atpA (SULPSESMR1_02419): ATP synthase subunit alpha [K02111; EC 7.1.2.2, 7.2.2.1]
  atpD (SULPSESMR1_02417): ATP synthase subunit beta [K02112; EC 7.1.2.2, 7.2.2.1]
  atpH (SULPSESMR1_02420): ATP synthase subunit delta [K02113]
  atpC (SULPSESMR1_02416): ATP synthase epsilon chain [K02114]
  atpG (SULPSESMR1_02418): ATP synthase gamma chain [K02115]
  ctaG (SULPSESMR1_02164): cytochrome c oxidase assembly protein CtaG [K02258]
  ctaDII (SULPSESMR1_00875): cytochrome c oxidase subunit 1-beta [K02274; EC 7.1.1.9]
  ctaC (SULPSESMR1_02167): cytochrome c oxidase subunit 2 [K02275; EC 7.1.1.9]
  ctaC (SULPSESMR1_03552): cytochrome c oxidase subunit 2 [K02275; EC 7.1.1.9]
  ctaE (SULPSESMR1_02163): cytochrome c oxidase subunit 3 [K02276; EC 7.1.1.9]
  ftsI (SULPSESMR1_01950): peptidoglycan synthase FtsI [K03587; EC 3.4.16.4]
  mtgA (SULPSESMR1_03068): monofunctional biosynthetic peptidoglycan transglycosylase [K03814; EC 2.4.99.28]
  ndh (SULPSESMR1_03617): NADH dehydrogenase [K03885; EC 1.6.5.9]
  mrcA (SULPSESMR1_01237): penicillin-binding protein 1A [K05366; EC 2.4.99.28, 3.4.16.4]
  pbpF (SULPSESMR1_03304): penicillin-binding protein 1F [K05367; EC 2.4.99.28]
  mrdA (SULPSESMR1_00070): penicillin-binding protein 2 [K05515; EC 3.4.16.4]
  dacC (SULPSESMR1_00886): D-alanyl-D-alanine carboxypeptidase DacC [K07258; EC 3.4.16.4]
  dacF (SULPSESMR1_02764): D-alanyl-D-alanine carboxypeptidase DacF [K07258; EC 3.4.16.4]
  dacB (SULPSESMR1_00110): D-alanyl-D-alanine carboxypeptidase DacB [K07259; EC 3.4.16.4, 3.4.21.-]
  cycM (SULPSESMR1_02770): cytochrome c-552 [K08738]
  SULPSESMR1_03148: cytochrome c-551 [K08738]
  pvdA (SULPSESMR1_00173): L-ornithine N(5)-monooxygenase [K10531; EC 1.14.13.195, 1.14.13.196]

Modules complete in this genome
  Valine/isoleucine biosynthesis, pyruvate => valine / 2-oxobutanoate => isoleucine (M00019)
  Serine biosynthesis, glycerate-3P => serine (M00020)
  Cysteine biosynthesis, serine => cysteine (M00021)
  Shikimate pathway, phosphoenolpyruvate + erythrose-4P => chorismate (M00022)
  Tryptophan biosynthesis, chorismate => tryptophan (M00023)
  Tetrahydrofolate biosynthesis, GTP => THF (M00126)
  Histidine biosynthesis, PRPP => histidine (M00026)
  Ornithine biosynthesis, glutamate => ornithine (M00028)
  Pyrimidine degradation, uracil => beta-alanine, thymine => 3-aminoisobutanoate (M00046)
  De novo purine biosynthesis, PRPP + glutamine => IMP (M00048)
  Adenine ribonucleotide biosynthesis, IMP => ADP,ATP (M00049)
  Guanine ribonucleotide biosynthesis, IMP => GDP,GTP (M00050)
  Pyrimidine ribonucleotide biosynthesis, UMP => UDP/UTP,CDP/CTP (M00052)
  Cytochrome c oxidase, cbb3-type (M00156)
  Polyamine biosynthesis, arginine => ornithine => putrescine (M00134)
  Deoxyribonucleotide biosynthesis, ADP/GDP/CDP/UDP => dATP/dGTP/dCTP/dUTP (M00053)
  Leucine degradation, leucine => acetoacetate + acetyl-CoA (M00036)
  beta-Oxidation, acyl-CoA synthesis (M00086)
  C1-unit interconversion, prokaryotes (M00140)
  Histidine degradation, histidine => N-formiminoglutamate => glutamate (M00045)
  NADH:quinone oxidoreductase, prokaryotes (M00144)
  Succinate dehydrogenase, prokaryotes (M00149)
  Citrate cycle, first carbon oxidation, oxaloacetate => 2-oxoglutarate (M00010)
  Citrate cycle, second carbon oxidation, 2-oxoglutarate => oxaloacetate (M00011)
  Glycolysis, core module involving three-carbon compounds (M00002)
  Gluconeogenesis, oxaloacetate => fructose-6P (M00003)
  Pentose phosphate pathway (Pentose phosphate cycle) (M00004)
  PRPP biosynthesis, ribose-5P => PRPP (M00005)
  Pentose phosphate pathway, oxidative phase, glucose-6P => ribulose-5P (M00006)
  NAD biosynthesis, aspartate => quinolinate => NAD (M00115)
  Glutathione biosynthesis, glutamate => glutathione (M00118)
  Pentose phosphate pathway, non-oxidative phase, fructose-6P => ribose-5P (M00007)
  Entner-Doudoroff pathway, glucose-6P => glyceraldehyde-3P + pyruvate (M00008)
  Citrate cycle (TCA cycle, Krebs cycle) (M00009)
  Proline biosynthesis, glutamate => proline (M00015)
  Lysine biosynthesis, succinyl-DAP pathway, aspartate => lysine (M00016)
  Coenzyme A biosynthesis, pantothenate => CoA (M00120)
  Ethylmalonyl pathway (M00373)
  Propanoyl-CoA metabolism, propanoyl-CoA => succinyl-CoA (M00741)
  Cytochrome bc1 complex respiratory unit (M00151)
  Cytochrome c oxidase, prokaryotes (M00155)
  UDP-Glc biosynthesis, Glc => UDP-Glc (M00549)
  Galactonate degradation, De Ley-Doudoroff pathway, galactonate => glycerate-3P (M00552)
  Betaine biosynthesis, choline => betaine (M00555)
  Glycine cleavage system (M00621)
  Assimilatory nitrate reduction, nitrate => ammonia (M00531)
  Isoleucine biosynthesis, threonine => 2-oxobutanoate => isoleucine (M00570)
  F-type ATPase, prokaryotes and chloroplasts (M00157)
  Phosphate acetyltransferase-acetate kinase pathway, acetyl-CoA => acetate (M00579)
  Leucine biosynthesis, 2-oxoisovalerate => 2-oxoisocaproate (M00432)
  Fatty acid biosynthesis, initiation (M00082)
  Fatty acid biosynthesis, elongation (M00083)
  Pyruvate oxidation, pyruvate => acetyl-CoA (M00307)
  beta-Oxidation (M00087)
  Phosphatidylethanolamine (PE) biosynthesis, PA => PS => PE (M00093)
  CAM (Crassulacean acid metabolism), light (M00169)
  Arginine biosynthesis, ornithine => arginine (M00844)
  Lipoic acid biosynthesis, plants and bacteria, octanoyl-ACP => dihydrolipoyl-E2/H (M00881)
  Molybdenum cofactor biosynthesis, GTP => molybdenum cofactor (M00880)
  Pyrimidine deoxyribonucleotide biosynthesis, UDP => dTTP (M00938)
  Proline degradation, proline => glutamate (M00970)
  Guanine ribonucleotide degradation, GMP => Urate (M00959)
  Cobalamin biosynthesis, aerobic, uroporphyrinogen III => precorrin 2 => cobyrinate a,c-diamide (M00925)
  UDP-GlcNAc biosynthesis, prokaryotes, Fru-6P => UDP-GlcNAc (M00909)
  Adenine ribonucleotide degradation, AMP => Urate (M00958)
  UDP-MurNAc biosynthesis, Fru-6P => UDP-MurNAc (M00995)
  GDP-L-Fuc biosynthesis, GDP-Man => GDP-L-Fuc (M01016)
  UDP-GlcA/GalA biosynthesis, UDP-Glc => UDP-GlcA => UDP-GalA (M00999)
  GDP-Man biosynthesis, Fru-6P => GDP-Man (M01000)

Related pathways
  Glycolysis / Gluconeogenesis; Citrate cycle (TCA cycle); Pentose phosphate pathway; Pentose and glucuronate interconversions; Fructose and mannose metabolism; Galactose metabolism; Ascorbate and aldarate metabolism; Fatty acid biosynthesis; Fatty acid degradation; Secondary bile acid biosynthesis; Ubiquinone and other terpenoid-quinone biosynthesis; Oxidative phosphorylation; Arginine biosynthesis; Purine metabolism; Pyrimidine metabolism; Alanine, aspartate and glutamate metabolism; Glycine, serine and threonine metabolism; Monobactam biosynthesis; Cysteine and methionine metabolism; Valine, leucine and isoleucine degradation; Valine, leucine and isoleucine biosynthesis; Lysine biosynthesis; Lysine degradation; Penicillin and cephalosporin biosynthesis; Arginine and proline metabolism; Carbapenem biosynthesis; Histidine metabolism; Tyrosine metabolism; Phenylalanine metabolism; Chlorocyclohexane and chlorobenzene degradation; Benzoate degradation; Tryptophan metabolism; Phenylalanine, tyrosine and tryptophan biosynthesis; Novobiocin biosynthesis; Phenazine biosynthesis; beta-Alanine metabolism; Taurine and hypotaurine metabolism; Phosphonate and phosphinate metabolism; Selenocompound metabolism; Cyanoamino acid metabolism; D-Amino acid metabolism; Glutathione metabolism; Starch and sucrose metabolism; Amino sugar and nucleotide sugar metabolism; Streptomycin biosynthesis; Polyketide sugar unit biosynthesis; Acarbose and validamycin biosynthesis; Lipopolysaccharide biosynthesis; O-Antigen nucleotide sugar biosynthesis; O-Antigen repeat unit biosynthesis; Exopolysaccharide biosynthesis; Peptidoglycan biosynthesis; Teichoic acid biosynthesis; Glycerolipid metabolism; Inositol phosphate metabolism; Glycerophospholipid metabolism; Pyruvate metabolism; Xylene degradation; Chloroalkane and chloroalkene degradation; Naphthalene degradation; Aminobenzoate degradation; Glyoxylate and dicarboxylate metabolism; Nitrotoluene degradation; Propanoate metabolism; Styrene degradation; Butanoate metabolism; C5-Branched dibasic acid metabolism; One carbon pool by folate; Methane metabolism; Carbon fixation by Calvin cycle; Other carbon fixation pathways; Thiamine metabolism; Riboflavin metabolism; Vitamin B6 metabolism; Nicotinate and nicotinamide metabolism; Pantothenate and CoA biosynthesis; Biotin metabolism; Lipoic acid metabolism; Folate biosynthesis; Porphyrin metabolism; Terpenoid backbone biosynthesis; Limonene degradation; Carotenoid biosynthesis; Pinene, camphor and geraniol degradation; Nitrogen metabolism; Sulfur metabolism; Caprolactam degradation; Biosynthesis of various plant secondary metabolites; Biosynthesis of unsaturated fatty acids; Biosynthesis of siderophore group nonribosomal peptides
